One subsystem of 168 (SBRG/bigg_models), a genome-scale metabolic model of an organism or community that the file does not name: 9 reactions and 14 genes.

1. Allantoinase, EC 3.5.2.5
   H2O + Allantoin -> H+ + Allantoate  (cytosol)
   Genes: UTI89_C0540

2. NADH:flavorubredoxin oxidoreductase, EC 1.7.1.14
   Nicotinamide adenine dinucleotide - reduced + H+ + 2 Nitric oxide -> Nicotinamide adenine dinucleotide + H2O + Nitrous oxide  (cytosol)
   Genes: UTI89_C3072 and UTI89_C3073

3. Nitrate reductase (Ubiquinol-8)
   Nitrate [periplasm] + Ubiquinol-8 [cytosol] -> H2O [periplasm] + Nitrite [periplasm] + Ubiquinone-8 [cytosol]
   Genes: (UTI89_C2481 and UTI89_C2484) and UTI89_C2480 and UTI89_C2483 and UTI89_C2482

4. Nitrite Reductase (Ubiquinole-8, periplasm)
   Nitrite [periplasm] + 3 Ubiquinol-8 [cytosol] + 2 H+ [periplasm] -> 2 H2O [periplasm] + Ammonium [periplasm] + 3 Ubiquinone-8 [cytosol]
   Genes: UTI89_C4660 and UTI89_C4661 and UTI89_C4662 and UTI89_C4663

5. Nitrite Reductase (Menaquinole-8, periplasm)
   Nitrite [periplasm] + 3 Menaquinol 8 [cytosol] + 2 H+ [periplasm] -> 3 Menaquinone 8 [cytosol] + 2 H2O [periplasm] + Ammonium [periplasm]
   Genes: UTI89_C4660 and UTI89_C4661 and UTI89_C4662 and UTI89_C4663

6. Nitrate reductase (Menaquinol-8) (periplasm), EC 1.7.99.4
   Menaquinol 8 [cytosol] + Nitrate [periplasm] -> Menaquinone 8 [cytosol] + Nitrite [periplasm] + H2O [periplasm]
   Genes: (UTI89_C2481 and UTI89_C2484) and UTI89_C2480

7. Nitric oxide dioxygenase, EC 1.14.12.17
   Nicotinamide adenine dinucleotide - reduced + 2 Nitric oxide + 2 O2 -> Nicotinamide adenine dinucleotide + H+ + 2 Nitrate  (cytosol)
   Genes: UTI89_C2871

8. Nitric oxide dioxygenase, EC 1.14.12.17
   Nicotinamide adenine dinucleotide phosphate - reduced + 2 O2 + 2 Nitric oxide -> H+ + 2 Nitrate + Nicotinamide adenine dinucleotide phosphate  (cytosol)
   Genes: UTI89_C2871

9. Ureidoglycolate hydrolase, EC 3.5.1.116, 3.5.3.19
   (-)-Ureidoglycolate + 2 H+ + H2O -> 2 Ammonium + Glyoxylate + CO2  (cytosol)
   Genes: UTI89_C0534

Subsystem: Nitrogen Metabolism